Path2Models BMID000000141385: Butanoate metabolism
Organism: Campylobacter fetus subsp. fetus (strain 82-40)
7 reactions and 9 genes.
The model assigns no subsystems; reactions are grouped by the KEGG pathway of their KEGG reaction, so a group may be only a fragment of its pathway. Arrows are two-way because the pipeline did not curate directions.

reaction | equation | compartment | EC | gene rule | PMID
Succinate-semialdehyde:NAD+ oxidoreductase | 2 H(+) + NADH(2-) + succinate(2-) <=> 4-oxobutanoate + H2O + NAD(+) | intracellular | 1.2.1.16, 1.2.1.24 | CFF8240_0917 | -
R03544 | H(+) + NADH(2-) + butanal <=> butan-1-ol + NAD(+) | intracellular | 1.1.1.- | CFF8240_0977 or CFF8240_1285 | -
R03545 | H(+) + butanal + NADPH <=> butan-1-ol + NADP(+) | intracellular | 1.1.1.- | CFF8240_0977 or CFF8240_1285 | -
Succinate-semialdehyde:NADP+ oxidoreductase | 2 H(+) + succinate(2-) + NADPH <=> 4-oxobutanoate + H2O + NADP(+) | intracellular | 1.2.1.16, 1.2.1.79 | CFF8240_0917 | -
Succinate:ubiquinone oxidoreductase | succinate(2-) + Ubiquinone <=> Ubiquinol + fumarate(2-) | intracellular | 1.3.5.1 | CFF8240_0414 or CFF8240_0415 or CFF8240_0416 | -
pyruvate:pyruvate acetaldehydetransferase (decarboxylating) | H(+) + 2 pyruvate <=> CO(2) + 2-acetyllactate | intracellular | 2.2.1.6, 4.1.3.18 | CFF8240_0816 or CFF8240_0817 | -
pyruvate:ferredoxin 2-oxidoreductase (CoA-acetylating) | H(+) + CO(2) + reduced ferredoxin + acetyl-CoA(4-) <=> CoA + oxidized ferredoxin + pyruvate | intracellular | 1.2.7.-, 1.2.7.1 | CFF8240_0392 | -

Genes: CFF8240_0917, CFF8240_0816, CFF8240_0817, CFF8240_0977, CFF8240_1285, CFF8240_0414, CFF8240_0415, CFF8240_0416, CFF8240_0392